Lysine biosynthesis - Burkholderia plantarii PG1
KEGG pathway bgp00300
Organism: Burkholderia plantarii PG1 (Prokaryotes > Bacteria > Betaproteobacteria > Burkholderia)
The steps and any description are KEGG's general ones. This genome's genes are matched to them by orthology.
Class: Metabolism > Amino acid metabolism

## Lysine biosynthesis, succinyl-DAP pathway, aspartate => lysine (module M00016, complete in this genome)
Step 1: L-Aspartate => 4-Phospho-L-aspartate. ATP + L-Aspartate <=> ADP + 4-Phospho-L-aspartate (R00480, EC 2.7.2.4). Catalysed by aspartate kinase: lysC (BGL_1c25350).
Step 2: 4-Phospho-L-aspartate => L-Aspartate 4-semialdehyde. L-Aspartate 4-semialdehyde + Orthophosphate + NADP+ <=> 4-Phospho-L-aspartate + NADPH + H+ (R02291, EC 1.2.1.11). Catalysed by aspartate-semialdehyde dehydrogenase: asd (BGL_2c18060).
Step 3: L-Aspartate 4-semialdehyde => (2S,4S)-4-Hydroxy-2,3,4,5-tetrahydrodipicolinate. L-Aspartate 4-semialdehyde + Pyruvate <=> (2S,4S)-4-Hydroxy-2,3,4,5-tetrahydrodipicolinate + H2O (R10147, EC 4.3.3.7). Catalysed by 4-hydroxy-tetrahydrodipicolinate synthase: dapA1 (BGL_1c10990), dapA2 (BGL_1c25950), dapA3 (BGL_1c34350), dapA2 (BGL_2c08830).
Step 4: (2S,4S)-4-Hydroxy-2,3,4,5-tetrahydrodipicolinate => 2,3,4,5-Tetrahydrodipicolinate. 2,3,4,5-Tetrahydrodipicolinate + NAD+ + H2O <=> (2S,4S)-4-Hydroxy-2,3,4,5-tetrahydrodipicolinate + NADH + H+ (R04198, EC 1.17.1.8). Catalysed by 4-hydroxy-tetrahydrodipicolinate reductase: dapB (BGL_1c05280). Alternatively: 2,3,4,5-Tetrahydrodipicolinate + NADP+ + H2O <=> (2S,4S)-4-Hydroxy-2,3,4,5-tetrahydrodipicolinate + NADPH + H+ (R04199, EC 1.17.1.8). Catalysed by 4-hydroxy-tetrahydrodipicolinate reductase: dapB.
Step 5: 2,3,4,5-Tetrahydrodipicolinate => N-Succinyl-2-L-amino-6-oxoheptanedioate. Succinyl-CoA + 2,3,4,5-Tetrahydrodipicolinate + H2O <=> CoA + N-Succinyl-2-L-amino-6-oxoheptanedioate (R04365, EC 2.3.1.117). Catalysed by 2,3,4,5-tetrahydropyridine-2,6-dicarboxylate N-succinyltransferase: dapD (BGL_1c24710), putative 2 (BGL_2c08270).
Step 6: N-Succinyl-2-L-amino-6-oxoheptanedioate <=> N-Succinyl-LL-2,6-diaminoheptanedioate. N-Succinyl-LL-2,6-diaminoheptanedioate + 2-Oxoglutarate <=> N-Succinyl-2-L-amino-6-oxoheptanedioate + L-Glutamate (R04475, EC 2.6.1.17). Catalysed by acetylornithine/N-succinyldiaminopimelate aminotransferase: BGL_1c30000; N-succinyldiaminopimelate aminotransferase: dapL (BGL_1c24700).
Step 7: N-Succinyl-LL-2,6-diaminoheptanedioate => LL-2,6-Diaminoheptanedioate. N-Succinyl-LL-2,6-diaminoheptanedioate + H2O <=> Succinate + LL-2,6-Diaminoheptanedioate (R02734, EC 3.5.1.18). Catalysed by succinyl-diaminopimelate desuccinylase: dapE (BGL_1c24730), argE2 (BGL_1c25280).
Step 8: LL-2,6-Diaminoheptanedioate <=> meso-2,6-Diaminoheptanedioate (R02735, EC 5.1.1.7). Catalysed by diaminopimelate epimerase: BGL_1c35560.
Step 9: meso-2,6-Diaminoheptanedioate => L-Lysine. meso-2,6-Diaminoheptanedioate <=> L-Lysine + CO2 (R00451, EC 4.1.1.20). Catalysed by diaminopimelate decarboxylase: lysA (BGL_1c02900).

## Further reactions
2-Oxoadipate <=> L-2-Aminoadipate. L-2-Aminoadipate + 2-Oxoglutarate <=> 2-Oxoadipate + L-Glutamate (R01939, EC 2.6.1.39). Catalysed by 2-aminoadipate transaminase: BGL_1c28720, BGL_2c25110.
meso-2,6-Diaminoheptanedioate => UDP-N-acetylmuramoyl-L-alanyl-gamma-D-glutamyl-meso-2,6-diaminopimelate. ATP + UDP-N-acetylmuramoyl-L-alanyl-D-glutamate + meso-2,6-Diaminoheptanedioate <=> ADP + Orthophosphate + UDP-N-acetylmuramoyl-L-alanyl-gamma-D-glutamyl-meso-2,6-diaminopimelate (R02788, EC 6.3.2.13). Catalysed by UDP-N-acetylmuramoyl-L-alanyl-D-glutamate--2,6-diaminopimelate ligase: murE (BGL_1c04440).
UDP-N-acetylmuramoyl-L-alanyl-gamma-D-glutamyl-meso-2,6-diaminopimelate => UDP-N-acetylmuramoyl-L-alanyl-D-glutamyl-6-carboxy-L-lysyl-D-alanyl-D-alanine. ATP + UDP-N-acetylmuramoyl-L-alanyl-gamma-D-glutamyl-meso-2,6-diaminopimelate + D-Alanyl-D-alanine <=> ADP + Orthophosphate + UDP-N-acetylmuramoyl-L-alanyl-D-glutamyl-6-carboxy-L-lysyl-D-alanyl-D-alanine (R04617, EC 6.3.2.10). Catalysed by UDP-N-acetylmuramoyl-tripeptide--D-alanyl-D-alanine ligase: murF (BGL_1c04450).
L-Homoserine <=> L-Aspartate 4-semialdehyde. L-Homoserine + NAD+ <=> L-Aspartate 4-semialdehyde + NADH + H+ (R01773, EC 1.1.1.3). Catalysed by homoserine dehydrogenase: hom (BGL_1c22790), BGL_2c03160.
L-Homoserine <=> L-Aspartate 4-semialdehyde. L-Homoserine + NADP+ <=> L-Aspartate 4-semialdehyde + NADPH + H+ (R01775, EC 1.1.1.3). Catalysed by homoserine dehydrogenase: hom, BGL_2c03160.

## Modules complete in this genome
Lysine biosynthesis, succinyl-DAP pathway, aspartate => lysine (M00016)
